One subsystem of AGORA 1.03 Cellulosilyticum lentocellum DSM 5427, a genome-scale metabolic model of Cellulosilyticum lentocellum DSM 5427: 8 reactions and 8 genes.

1. anthranilate synthase, EC 4.1.3.27
   chorismate + L-glutamine → anthranilate + L-glutamate(1-) + H+ + pyruvate  (cytosol)
   Genes: g.2732.peg.934 and unknown gene

2. anthranilate phosphoribosyltransferase, EC 2.4.2.18
   anthranilate + 5-Phospho-alpha-D-ribose 1-diphosphate → Diphosphate + N-(5-Phospho-D-ribosyl)anthranilate  (cytosol)
   Genes: g.2732.peg.599

3. phosphoribosylanthranilate isomerase, EC 5.3.1.24
   N-(5-Phospho-D-ribosyl)anthranilate ⇌ 1-(2-Carboxyphenylamino)-1-deoxy-D-ribulose 5-phosphate  (cytosol)
   Genes: g.2732.peg.208

4. indole-3-glycerol-phosphate synthase, EC 4.1.1.48
   1-(2-Carboxyphenylamino)-1-deoxy-D-ribulose 5-phosphate + H+ → C-(3-Indolyl)-glycerol 3-phosphate + CO2 + H2O  (cytosol)
   Genes: g.2732.peg.38

5. tryptophan synthase (indoleglycerol phosphate), EC 4.2.1.20
   C-(3-Indolyl)-glycerol 3-phosphate + L-serine → Glyceraldehyde 3-phosphate + H2O + L-tryptophan  (cytosol)
   Genes: ((g.2732.peg.308 or g.2732.peg.3198) and g.2732.peg.425) or g.2732.peg.1248

6. tryptophan synthase (indoleglycerol phosphate), EC 4.1.2.8, 4.2.1.20
   C-(3-Indolyl)-glycerol 3-phosphate → Glyceraldehyde 3-phosphate + Indole  (cytosol)
   Genes: (g.2732.peg.425 and (g.2732.peg.3198 or g.2732.peg.308)) or g.2732.peg.1248

7. tryptophan synthase (indole), EC 4.2.1.122, 4.2.1.20
   Indole + L-serine → H2O + L-tryptophan  (cytosol)
   Genes: ((g.2732.peg.3198 or g.2732.peg.308) and g.2732.peg.425) or g.2732.peg.1248

8. anthranilate synthase 2, EC 4.1.3.27
   chorismate + Ammonium → anthranilate + H2O + H+ + pyruvate  (cytosol)
   Genes: g.2732.peg.934 and unknown gene

Subsystem: Tryptophan metabolism